AGORA2 Streptococcus agalactiae GB00601: Glutamate metabolism
Organism: Streptococcus agalactiae GB00601
6 reactions and 6 genes.

reaction | equation | compartment | EC | gene rule | PMID
glutamate racemase | D-Glutamate <-> L-glutamate | cytosol | 5.1.1.3 | 1154923.3.1611.peg | -
L-Alanine Transaminase | 2-Oxoglutarate + L-alanine <-> L-glutamate + Pyruvate | cytosol | 2.6.1.2 | 1154923.3.1540.peg | -
ATP:L-glutamate 1-phosphotransferase | ATP + L-glutamate + H+ <-> ADP + L-Glutamyl 1-phosphate | cytosol | - | WP_001096752.1 or SAG0332_RS114740 | -
Glutamine Synthetase | ATP + L-glutamate + Ammonium -> ADP + L-glutamine + H+ + phosphate | cytosol | 6.3.1.2 | 1154923.3.1183_18.peg | -
glutamate dehydrogenase (NADP) | L-glutamate + H2O + NADP+ <-> 2-Oxoglutarate + H+ + NADPH + Ammonium | cytosol | 1.4.1.4 | 1154923.3.291_8.peg | -
1-pyrroline-5-carboxylate dehydrogenase | 1-Pyrroline-5-carboxylate + 2 H2O + NAD+ -> L-glutamate + H+ + NADH | cytosol | 1.5.1.12 | - | -